Pathway: Cyanoamino acid metabolism - Enterobacter lignolyticus G5
KEGG pathway kle00460
Organism: Enterobacter lignolyticus G5 (Prokaryotes > Bacteria > Enterobacteria > Pluralibacter)
Genes are placed on KEGG's reference pathway by orthology. The organism may not use every step.
Class: Metabolism > Metabolism of other amino acids

## Reactions
* L-Aspartate => L-Asparagine. ATP + L-Aspartate + Ammonia <=> AMP + Diphosphate + L-Asparagine (R00483, EC 6.3.1.1). Catalysed by aspartate--ammonia ligase: AO703_21625.
* L-Asparagine => L-Aspartate. L-Asparagine + H2O <=> L-Aspartate + Ammonia (R00485, EC 3.5.1.1). Catalysed by L-asparaginase: ansA (AO703_09160), ansB (AO703_17540); L-asparaginase / beta-aspartyl-peptidase: AO703_07370.
* 3-Cyano-L-alanine => gamma-Glutamyl-beta-cyanoalanine. 3-Cyano-L-alanine + L-Glutamate <=> gamma-Glutamyl-beta-cyanoalanine + H2O (R03970, EC 2.3.2.2). Catalysed by gamma-glutamyltranspeptidase / glutathione hydrolase: ggt (AO703_19920).
* 3-Aminopropiononitrile => gamma-Glutamyl-beta-aminopropiononitrile. 3-Aminopropiononitrile + L-Glutamate <=> gamma-Glutamyl-beta-aminopropiononitrile + H2O (R03971, EC 2.3.2.2). Catalysed by gamma-glutamyltranspeptidase / glutathione hydrolase: ggt.
* Dhurrin => (S)-4-Hydroxymandelonitrile. Dhurrin + H2O <=> (S)-4-Hydroxymandelonitrile + beta-D-Glucose (R10035, EC 3.2.1.21). Catalysed by beta-glucosidase: AO703_14095.
* Glycine <=> L-Serine. 5,10-Methylenetetrahydrofolate + Glycine + H2O <=> Tetrahydrofolate + L-Serine (R00945, EC 2.1.2.1). Catalysed by glycine hydroxymethyltransferase: AO703_15825.
* Prunasin => Mandelonitrile. Prunasin + H2O <=> Mandelonitrile + D-Glucose (R02558, EC 3.2.1.21). Catalysed by beta-glucosidase: AO703_14095.
* Amygdalin => Prunasin. Prunasin + D-Glucose <=> Amygdalin + H2O (R02985, EC 3.2.1.21). Catalysed by beta-glucosidase: AO703_14095.
* Lotaustralin => (2R)-2-Hydroxy-2-methylbutanenitrile. Lotaustralin + H2O <=> (2R)-2-Hydroxy-2-methylbutanenitrile + beta-D-Glucose (R10039, EC 3.2.1.21). Catalysed by beta-glucosidase: AO703_14095.
* Linamarin => Acetone cyanohydrin. Linamarin + H2O <=> Acetone cyanohydrin + beta-D-Glucose (R10040, EC 3.2.1.21). Catalysed by beta-glucosidase: AO703_14095.
